One subsystem of . (ModelSEED/MicrobiomeNotebooks), a genome-scale metabolic model of Alistipes ihumii AP11: 3 reactions and 3 genes.
The model file names no subsystems; reactions are grouped by the subsystem or pathway that their identifiers have in BiGG, VMH, KEGG or MetaCyc, so a group may be only a fragment of its pathway.

1. UDP-N-acetylmuramate:L-alanine ligase (ADP-forming), EC 6.3.2.8
   ATP + L-Alanine + UDP-MurNAc => ADP + Phosphate + H+ + UDP-N-acetylmuramoyl-L-alanine  (cytosol)
   Genes: BCGFLB_09795

2. UDP-N-acetylmuramoyl-L-alanine:D-glutamate ligase(ADP-forming), EC 6.3.2.9
   ATP + D-Glutamate + UDP-N-acetylmuramoyl-L-alanine => ADP + Phosphate + H+ + UDP-N-acetylmuramoyl-L-alanyl-D-glutamate  (cytosol)
   Genes: BCGFLB_09780

3. glutamate racemase, EC 5.1.1.3
   L-Glutamate <=> D-Glutamate  (cytosol)
   Genes: BCGFLB_08550

Subsystem: D-Glutamine and D-glutamate metabolism